EMBL GEMs endosymbiont of Bathymodiolus septemdierum str Myojin knoll Myojin Knoll: Reactions with no subsystem
Organism: endosymbiont of Bathymodiolus septemdierum str Myojin knoll Myojin Knoll
6 reactions and 4 genes.

reaction | equation | compartment | EC | gene rule | PMID
CYSS2 | O-Acetyl-L-serine + Thiosulfate -> Acetate + S-Sulfo-L-cysteine | cytosol | 2.5.1.47 | WP_066045022.1 | -
SCYSSL_1: SCYSSL | 2 Reduced glutathione + S-Sulfo-L-cysteine <-> L-Cysteine + Oxidized glutathione + H+ + Sulfite | cytosol | - | - | -
Growth: Biomass reaction | 0.000215957 10-Formyltetrahydrofolate + 0.497466 L-Alanine + 0.000215957 S-Adenosyl-L-methionine + 0.286451 L-Arginine + 0.233442 L-Asparagine + 0.233442 L-Aspartate + 52.4155 ATP + 0.00504062 Calcium + 0.00504062 Chloride + 0.000557809 Coenzyme A + 9.68419e-05 Co2+ + 0.129292 CTP + 0.000686609 Cu2+ + 0.0886878 L-Cysteine + 0.0253397 DATP + 0.0261638 DCTP + 0.0261638 DGTP + 0.0253397 DTTP + 0.000215957 Flavin adenine dinucleotide oxidized + 0.00650293 Fe2+ + 0.00756142 Fe3+ + 0.254849 L-Glutamine + 0.254849 L-Glutamate + 0.59329 Glycine + 0.208303 GTP + 47.0666 H2O + 0.0917461 L-Histidine + 0.281354 L-Isoleucine + 0.189029 Potassium + 0.436303 L-Leucine + 0.332324 L-Lysine + 0.148832 L-Methionine + 0.00840103 Magnesium + 0.000215957 5,10-Methylenetetrahydrofolate + 0.000669178 Mn2+ + 9.68419e-05 Menaquinol 8 + 0.00177318 Nicotinamide adenine dinucleotide + 0.000432883 Nicotinamide adenine dinucleotide phosphate + 0.179414 L-Phenylalanine + 0.214074 L-Proline + 0.000215957 Pyridoxal 5'-phosphate + 0.000215957 Riboflavin + 0.208977 L-Serine + 0.004201 Sulfate + 0.000215957 5,6,7,8-Tetrahydrofolate + 0.000215957 Thiamine diphosphate + 0.245675 L-Threonine + 0.0550478 L-Tryptophan + 0.133541 L-Tyrosine + 0.0968419 Undecaprenyl-diphospho-N-acetylmuramoyl-(N-acetylglucosamine)-L-ala-D-glu-meso-2,6-diaminopimeloyl-D-ala-D-ala + 0.139553 UTP + 0.409798 L-Valine + 0.000330231 Zinc -> 52.2462 ADP + 52.2462 H+ + 52.242 Phosphate + 0.749462 Diphosphate | cytosol | - | - | -
FLDO: NAD(P)H-flavin oxidoreductase | Reduced FMN + Nicotinamide adenine dinucleotide phosphate -> FMN + H+ + Nicotinamide adenine dinucleotide phosphate - reduced | cytosol | 1.5.1.39 | - | -
GRXR: Glutaredoxin reductase | Glutaredoxin (oxidized) + 2 Reduced glutathione -> Glutaredoxin (reduced) + Oxidized glutathione | cytosol | 1.8.4.2 | WP_066042811.1 or WP_066044749.1 or WP_066045547.1 | -
SDPTAi: Succinyldiaminopimelate transaminase | L-Glutamate + N-Succinyl-2-L-amino-6-oxoheptanedioate -> 2-Oxoglutarate + N-Succinyl-LL-2,6-diaminoheptanedioate | cytosol | 2.6.1.17 | - | -